molybdenum cofactor biosynthesis in Shewanella baltica
Subsystem of Shewanella_baltica_A7_bc53__testmultiplegenomes_RAST_fbamodel_SEED_model (TheMEMOLab/SalmonMicrobialGenomeAtlas_SMGA), a genome-scale metabolic model of Shewanella baltica. It holds 6 reactions and 8 genes.
The model file names no subsystems; reactions are grouped by the subsystem or pathway that their identifiers have in BiGG, VMH, KEGG or MetaCyc, so a group may be only a fragment of its pathway.

- PPi + Carboxyadenylated-MPT-synthases => ATP + MPT Synthases in the cytosol_0. adenylyltransferase and sulfurtransferase MOCS3 (EC 2.7.7.80), encoded by Shewanella_baltica_A7_bc53__testmultiplegenomes.RAST.CDS.146.
- Molybdopterin + 2 MPT Synthases => H2O + 8-amino-2,12,12-trihydroxy-4,4a,5a,6,9,10,11,11a,12,12a-decahydro-[1,3,2]dioxaphosphinino[4',5':5,6]pyrano[3,2-g]pteridine 2-oxide + 2 Thiocarboxylated-MPT-synthases in the cytosol_0. thiocarboxylated molybdopterin synthase cyclic pyranopterin monophosphate sulfurtransferase (EC 2.8.1.12), encoded by Shewanella_baltica_A7_bc53__testmultiplegenomes.RAST.CDS.312.
- H2O + (8S)-3',8-cyclo-7,8-dihydroguanosine 5'-triphosphate <=> PPi + 8-amino-2,12,12-trihydroxy-4,4a,5a,6,9,10,11,11a,12,12a-decahydro-[1,3,2]dioxaphosphinino[4',5':5,6]pyrano[3,2-g]pteridine 2-oxide in the cytosol_0. rxn45996_c0 (EC 4.6.1.17), encoded by Shewanella_baltica_A7_bc53__testmultiplegenomes.RAST.CDS.310.
- S-Adenosyl-L-methionine + GTP + A(H2) <=> L-Methionine + H+ + 5'-Deoxyadenosine + an oxidized electron carrier + (8S)-3',8-cyclo-7,8-dihydroguanosine 5'-triphosphate in the cytosol_0. rxn45425_c0 (EC 4.1.99.22), encoded by Shewanella_baltica_A7_bc53__testmultiplegenomes.RAST.CDS.309 or Shewanella_baltica_A7_bc53__testmultiplegenomes.RAST.CDS.4837.
- ATP + Molybdopterin <=> PPi + 5'-O-{[({[(5aR,8R,9aR)-2-amino-4-oxo-6-sulfanyl-7-sulfido-3,5,5a,8,9a,10-hexahydro-4H-pyrano[3,2-g]pteridin-8-yl]methoxy}phosphinato)oxy]phosphinato}adenosine in the cytosol_0. ATP:molybdopterin adenylyltransferase (EC 2.7.7.75), encoded by Shewanella_baltica_A7_bc53__testmultiplegenomes.RAST.CDS.76.
- H+ + Molybdate + 5'-O-{[({[(5aR,8R,9aR)-2-amino-4-oxo-6-sulfanyl-7-sulfido-3,5,5a,8,9a,10-hexahydro-4H-pyrano[3,2-g]pteridin-8-yl]methoxy}phosphinato)oxy]phosphinato}adenosine => H2O + AMP + Mo-molybdopterin in the cytosol_0. adenylyl molybdopterin molybdate molybdate transferase AMP forming (EC 2.10.1.1), encoded by Shewanella_baltica_A7_bc53__testmultiplegenomes.RAST.CDS.4836 or Shewanella_baltica_A7_bc53__testmultiplegenomes.RAST.CDS.147.